Glyoxylate and dicarboxylate metabolism in Bacteroides cellulosilyticus DSM 14838
Subsystem of AGORA 1.03 Bacteroides cellulosilyticus DSM 14838, a genome-scale metabolic model of Bacteroides cellulosilyticus DSM 14838. It holds 9 reactions and 5 genes.

1. Glycolaldehyde Dehydrogenase, EC 1.2.1.21
   glycolaldehyde + H2O + NAD+ -> glycolate + 2 H+ + NADH  (cytosol)

2. Glycolate dehydrogenase (NAD)
   glycolate + NAD+ <-> glyoxylate + H+ + NADH  (cytosol)

3. glyoxalate carboligase, EC 4.1.1.47
   2 glyoxylate + H+ -> 2-Hydroxy-3-oxopropanoate + CO2  (cytosol)

4. hydroxypyruvate isomerase, EC 5.3.1.22
   3-hydroxypyruvate <-> 2-Hydroxy-3-oxopropanoate  (cytosol)
   Genes: 537012.5.peg.1161

5. tartronate semialdehyde reductase, EC 1.1.1, 1.1.1.60
   2-Hydroxy-3-oxopropanoate + H+ + NADH <-> D-glycerate + NAD+  (cytosol)

6. Glycolate dehydrogenase (NAD), EC 1.1.1.26, 1.1.1.29, 1.1.1.79
   glyoxylate + H+ + NADH -> glycolate + NAD+  (cytosol)
   Genes: 537012.5.peg.3808

7. Glycolate Dehydrogenase (NADP), EC 1.1.1.79
   glyoxylate + H+ + NADPH -> glycolate + NADP+  (cytosol)
   Genes: 537012.5.peg.3808

8. lacaldehyde reductase (S-propane-1,2-diol forming), EC 1.1.1.77
   H+ + (S)-lactaldehyde + NADH <-> (S)-propane-1,2-diol + NAD+  (cytosol)
   Genes: 537012.5.peg.4159

9. Phosphoglycolate Phosphatase, EC 3.1.3.18
   2-phosphonatoglycolate(3-) + H2O -> glycolate + phosphate  (cytosol)
   Genes: 537012.5.peg.2809 or 537012.5.peg.3023

Genes: 537012.5.peg.3808, 537012.5.peg.1161, 537012.5.peg.4159, 537012.5.peg.2809, 537012.5.peg.3023